One subsystem of AGORA2 Escherichia coli TA280, a genome-scale metabolic model of Escherichia coli TA280, version 2.01: 3 reactions and 2 genes.

- 6,7-dihydrobiopterin + proton + Nicotinamide adenine dinucleotide - reduced -> Nicotinamide adenine dinucleotide + 5,6,7,8-tetrahydrobiopterin in the cytosol. 6, 7-Dihydropteridine Reductase (EC 1.5.1.34), encoded by ECNG_RS04765.
- GTP + Water -> 7,8-dihydroneopterin 3-triphosphate(4-) + Formate + proton in the cytosol. GTP Cyclohydrolase I (EC 3.5.4.16), encoded by 656444.3.3141_1.peg.
- 6,7-dihydrobiopterin + proton + Nicotinamide adenine dinucleotide phosphate - reduced -> Nicotinamide adenine dinucleotide phosphate + 5,6,7,8-tetrahydrobiopterin in the cytosol. NADPH:6, 7-Dihydropteridine Oxidoreductase Ec:1.5.1.34, encoded by ECNG_RS04765.

Subsystem: Tetrahydrobiopterin metabolism